C_reinhardtii_iCre1355_auto (ankueken/network_reduction_by_balanced_complexes): Porphyrin and chlorophyll metabolism
Organism: an organism or community that the file does not name
22 reactions.
The model file names no subsystems; reactions are grouped by the subsystem or pathway that their identifiers have in BiGG, VMH, KEGG or MetaCyc, so a group may be only a fragment of its pathway.

1. Chlorophyll a synthase (geranylgeranyl), EC 2.5.1, 2.5.1.62
   chlda + Geranylgeranyl diphosphate C20H33O7P2 -> Geranylgeranyl-Chlorophyllide a + H+ + Diphosphate  (thylakoid lumen)

2. Geranylgeranyl-chlorophyllide a reductase, EC 1.3.1.83
   Geranylgeranyl-Chlorophyllide a + 3 H+ + 3 NADPH -> chla + 3 NADP+  (thylakoid lumen)

3. Chlorophyll a synthase (phytyl), EC 2.5.1.62
   chlda + pdp -> chla + H+ + Diphosphate  (thylakoid lumen)

4. Chlorophyll b synthase (geranylgeranyl)
   Chlorophyllide b + Geranylgeranyl diphosphate C20H33O7P2 -> Geranylgeranyl-Chlorophyllide b + H+ + Diphosphate  (thylakoid lumen)

5. Geranylgeranyl-chlorophyllide b reductase
   Geranylgeranyl-Chlorophyllide b + 3 H+ + 3 NADPH -> Chlorophyll b + 3 NADP+  (thylakoid lumen)

6. Chlorophyll b synthase (phytyl), EC 2.5.1.62
   Chlorophyllide b + pdp -> Chlorophyll b + H+ + Diphosphate  (thylakoid lumen)

7. Mg-protoporphyrin IX magnesium-lyase, EC 6.6.1.1
   ATP C10H12N5O13P3 + H2O + Magnesium + Protoporphyrin -> ADP C10H12N5O10P2 + H+ + Magnesium protoporphyrin + Phosphate  (chloroplast)

8. S-adenosyl-L-methionine:Mg-protoporphyrin IX methyltransferase
   S-Adenosyl-L-methionine + Magnesium protoporphyrin -> S-Adenosyl-L-homocysteine + H+ + Magnesium protoporphyrin IX monomethyl ester  (chloroplast)

9. S-adenosyl-L-methionine:Mg-protoporphyrin IX methyltransferase
   S-Adenosyl-L-homocysteine + H+ + Magnesium protoporphyrin IX monomethyl ester -> S-Adenosyl-L-methionine + Magnesium protoporphyrin  (chloroplast)

10. Mg-protoporphyrin IX monomethyl ester (oxidative) cyclase I
   H+ + Magnesium protoporphyrin IX monomethyl ester + NADPH + O2 -> H2O + hmppp9me + NADP+  (chloroplast)

11. Mg-protoporphyrin IX monomethyl ester (oxidative) cyclase II, EC 1.14.13.81
   2 H+ + hmppp9me + NADPH + O2 -> 2 H2O + NADP+ + omppp9me  (chloroplast)

12. Mg-protoporphyrin IX monomethyl ester (oxidative) cyclase III
   NADPH + O2 + omppp9me -> Divinylprotochlorophyllide a + 2 H2O + NADP+  (chloroplast)

13. Divinylprotochlorophyllide vinyl-reductase
   Divinylprotochlorophyllide a + H+ + NADPH -> NADP+ + Protochlorophyllide a  (chloroplast)

14. Protochlorophyllide oxidoreductase (light-dependent, 648 nm)
   H+ + NADPH + Protochlorophyllide a + Photon (608 to 666 nm, orange/red) -> chlda + NADP+  (chloroplast)

15. Chlorophyllide a oxidase
   chlda + O2 -> Chlorophyllide b + H2O  (chloroplast)

16. Chlorophyllide a oxidase
   Chlorophyllide b + H2O -> chlda + O2  (chloroplast)

17. Divinyl chlorophyllide vinyl-reductase, EC 1.3.1.75
   chlda + NADP+ -> Divinyl chlorophyllide a + H+ + NADPH  (chloroplast)

18. Divinyl chlorophyllide vinyl-reductase, EC 1.3.1.75
   Divinyl chlorophyllide a + H+ + NADPH -> chlda + NADP+  (chloroplast)

19. Divinylprotochlorophyllide vinyl-reductase
   NADP+ + Protochlorophyllide a -> Divinylprotochlorophyllide a + H+ + NADPH  (chloroplast)

20. Divinylprotochlorophyllide oxidoreductase (light-dependent, 648 nm)
   Divinylprotochlorophyllide a + H+ + NADPH + Photon (608 to 666 nm, orange/red) -> Divinyl chlorophyllide a + NADP+  (chloroplast)

21. Porphobilinogen deaminase, EC 2.5.1.61, 4.3.1.8
   H2O + 4 Porphobilinogen -> Hydroxymethylbilane + 4 Ammonium  (chloroplast)

22. Porphobilinogen deaminase, EC 2.5.1.61, 4.3.1.8
   Hydroxymethylbilane + 4 Ammonium -> H2O + 4 Porphobilinogen  (chloroplast)